AGORA2 Enterococcus faecalis Pan7: Citric acid cycle
Organism: Enterococcus faecalis Pan7
4 reactions and 6 genes.

reaction | equation | compartment | EC | gene rule | PMID
Citrate Lyase | Citrate => Acetate + Oxaloacetate | cytosol | 4.1.3.6 | UMQ_RS03765 or UMQ_RS03760 or UMQ_RS03770 | -
Malate Dehydrogenase | L-malate + NAD+ <=> H+ + NADH + Oxaloacetate | cytosol | 1.1.1.299, 1.1.1.37 | 1158666.3.335_38.peg or 1158666.3.656_38.peg | -
fumarate reductase | Fumarate + Ubiquinol-8 => Ubiquinone-8 + Succinate | cytosol | 1.3.99.1 | - | -
succinate dehydrogenase | FAD + Succinate <=> FADH2 + Fumarate | cytosol | 1.3.5.2 | UMQ_RS14685 | -